One subsystem of AGORA2 Escherichia coli DEC12C, a genome-scale metabolic model of Escherichia coli DEC12C, version 2.01: 184 reactions and 4 genes.

- 1-hydroxy S-ibuprofen-glucuronide + H2O → 1-hydroxy S-ibuprofen + D-glucuronate + H+ in the cytosol. 1-hydroxy S-ibuprofen beta-glucuronidase, encoded by 868193.3.2359_56.peg.
- 1-OH-midazolam-glucuronide + H2O → 1-OH-midazolam + D-glucuronate in the cytosol. 1-OH-midazolam-glucuronide beta-glucuronidase, encoded by 868193.3.2359_56.peg.
- 2-hydroxy-atorvastatin-acyl-glucuronide + H2O → 2-hydroxy-atorvastatin-acid / ortho-hydroxy-atorvastatin acid + D-glucuronate + H+ in the cytosol. 2-hydroxy-atorvastatin-acyl-glucuronide beta-glucuronidase, encoded by 868193.3.2359_56.peg.
- 2-hydroxy-atorvastatin-lactone-glucuronide + H2O → 2-hydroxy-atorvastatin-lactone / ortho-hydroxy-atorvastatin lactone + D-glucuronate in the cytosol. 2-hydroxy-atorvastatin-lactone-glucuronide beta-glucuronidase, encoded by 868193.3.2359_56.peg.
- 2-hydroxy S-ibuprofen-glucuronide + H2O → 2-hydroxy-S-ibuprofen + D-glucuronate + H+ in the cytosol. 2-hydroxy-S-ibuprofen beta-glucuronidase, encoded by 868193.3.2359_56.peg.
- 2-Hydroxy Carbamazepine Glucuronide + H2O → 2-Hydroxycarbamazepine + D-glucuronate in the cytosol. 2-Hydroxy Carbamazepine Glucuronide beta-glucuronidase, encoded by 868193.3.2359_56.peg.
- 2-Hydroxymetronidazole Glucuronide + H2O → 2-Hydroxymetronidazole + D-glucuronate in the cytosol. 2-Hydroxymetronidazole Glucuronide beta-glucuronidase, encoded by 868193.3.2359_56.peg.
- 3-hydroxy S-ibuprofen-glucuronide + H2O → 3-hydroxy S-ibuprofen + D-glucuronate + H+ in the cytosol. 3-hydroxy S-ibuprofen beta-glucuronidase, encoded by 868193.3.2359_56.peg.
- 3-Hydroxy Carbamazepine Glucuronide + H2O → 3-Hydroxycarbamazepine + D-glucuronate in the cytosol. 3-Hydroxy Carbamazepine Glucuronide beta-glucuronidase, encoded by 868193.3.2359_56.peg.
- 3-Hydroxydesloratadine Glucuronide + H2O → 3-Hydroxydesloratadine + D-glucuronate in the cytosol. 3-Hydroxydesloratadine Glucuronide beta-glucuronidase, encoded by 868193.3.2359_56.peg.
- 3-Hydroxy N-Desethylamiodarone Glucuronide (3-Hydroxy_MDEA_Glc) (M15) + H2O → 3-Hydroxy N-Desethylamiodarone (3-Hydroxy_MDEA) (M8) + D-glucuronate in the cytosol. 3-Hydroxy N-Desethylamiodarone Glucuronide (3-Hydroxy_MDEA_Glc) (M15) beta-glucuronidase, encoded by 868193.3.2359_56.peg.
- 3-Hydroxymorphinan O-Glucuronide + H2O → 3-Hydroxymorphinan + D-glucuronate in the cytosol. 3-Hydroxymorphinan O-Glucuronide beta-glucuronidase, encoded by 868193.3.2359_56.peg.
- 4-Dehydroxytempol 1-O-Glucuronide + H2O → 4-Dehydroxytempol + D-glucuronate + H+ in the cytosol. 4-Dehydroxytempol 1-O-Glucuronide beta-glucuronidase, encoded by 868193.3.2359_56.peg.
- 4-OH-midazolam-glucuronide + H2O → 4-OH-midazolam + D-glucuronate in the cytosol. 4-OH-midazolam-glucuronide beta-glucuronidase, encoded by 868193.3.2359_56.peg.
- 4-Hydroxydiclofenac Glucuronide + H2O → 4-Hydroxydiclofenac + D-glucuronate + H+ in the cytosol. 4-Hydroxydiclofenac Glucuronide beta-glucuronidase, encoded by 868193.3.2359_56.peg.
- 4-Hydroxybenzyl Ketoprofen Glucuronide + H2O → 4-Hydroxybenzyl Ketoprofen + D-glucuronate + H+ in the cytosol. 4-Hydroxybenzyl Ketoprofen Glucuronide beta-glucuronidase, encoded by 868193.3.2359_56.peg.
- 4-Hydroxy Levamisole Glucuronide + H2O → 4-Hydroxy Levamisole (M1) + D-glucuronate in the cytosol. 4-Hydroxy Levamisole Glucuronide beta-glucuronidase, encoded by 868193.3.2359_56.peg.
- 4-Hydroxymethamphetamine Glucuronide + H2O → 4-Hydroxymethamphetamine + D-glucuronate + H+ in the cytosol. 4-Hydroxymethamphetamine Glucuronide beta-glucuronidase, encoded by 868193.3.2359_56.peg.
- 4-Hydroxypropranolol Glucuronide + H2O → 4-Hydroxypropanolol + D-glucuronate in the cytosol. 4-Hydroxypropranolol Glucuronide beta-glucuronidase, encoded by 868193.3.2359_56.peg.
- 4-Hydroxy Triazolam Glucuronide + H2O → 4-Hydroxytriazolam + D-glucuronate in the cytosol. 4-Hydroxy Triazolam Glucuronide beta-glucuronidase, encoded by 868193.3.2359_56.peg.
- 4-Hydroxyvoriconazole Glucuronide + H2O → 4-Hydroxyvoriconazole + D-glucuronate + H+ in the cytosol. 4-Hydroxyvoriconazole Glucuronide beta-glucuronidase, encoded by 868193.3.2359_56.peg.
- 5-hydroxy-fluvastatin-glucuronide + H2O → 5-hydroxy-fluvastatin + D-glucuronate in the cytosol. 5-hydroxy-fluvastatin-glucuronide beta-glucuronidase, encoded by 868193.3.2359_56.peg.
- 5-Hydroxy-Sulfapyridine-O-Glucuronide + H2O → 5-Hydroxy-Sulfapyridine + D-glucuronate + H+ in the cytosol. 5-Hydroxy-Sulfapyridine-O-Glucuronide beta-glucuronidase, encoded by 868193.3.2359_56.peg.
- 6-beta-OH-gliclazide-glucuronide + H2O → 6-beta-OH-gliclazide + D-glucuronate in the cytosol. 6-beta-OH-gliclazide-glucuronide beta-glucuronidase, encoded by 868193.3.2359_56.peg.
- 6-hydroxy-fluvastatin-glucuronide + H2O → 6-hydroxy-fluvastatin + D-glucuronate in the cytosol. 6-hydroxy-fluvastatin-glucuronide beta-glucuronidase, encoded by 868193.3.2359_56.peg.
- 7-beta-OH-gliclazide-glucuronide + H2O → 7-beta-OH-gliclazide + D-glucuronate in the cytosol. 7-beta-OH-gliclazide beta-glucuronidase, encoded by 868193.3.2359_56.peg.
- 7-hydroxy-Efavirenz Glucuronide + H2O → 7-hydroxy-Efavirenz + D-glucuronate + H+ in the cytosol. 7-hydroxy-Efavirenz Glucuronide beta-glucuronidase, encoded by 868193.3.2359_56.peg.
- 8,14-Dihydroxyefavirenz Glucuronide + H2O → 8,14-Dihydroxyefavirenz + D-glucuronate + H+ in the cytosol. 8 14-Dihydroxyefavirenz Glucuronide beta-glucuronidase, encoded by 868193.3.2359_56.peg.
- 8-hydroxy-Efavirenz Glucuronide + H2O → 8-hydroxy-Efavirenz + D-glucuronate + H+ in the cytosol. 8-hydroxy-Efavirenz Glucuronide beta-glucuronidase, encoded by 868193.3.2359_56.peg.
- 5-Aminosalicylic Acid (Mesalamine) + Acetyl-CoA → N-Acetyl-5-Aminosalicylic Acid + CoA in the cytosol. 5-aminosalicylic acid acetylation, encoded by 868193.3.2176_48.peg or 868193.3.2177_48.peg.
- Acetaminophen glucuronide + H2O → acetaminophen/ paracetamol + D-glucuronate in the cytosol. Acetaminophen glucuronide beta-glucuronidase, encoded by 868193.3.2359_56.peg.
- Acetaminophen Glucuronide + H2O → acetaminophen/ paracetamol + D-glucuronate in the cytosol. Acetaminophen Glucuronide beta-glucuronidase, encoded by 868193.3.2359_56.peg.
- Acetyl 4-Aminobenzoylglycine Glucuronide + H2O → Acetyl 4-Aminobenzoylglycine + D-glucuronate in the cytosol. Acetyl 4-Aminobenzoylglycine Glucuronide beta-glucuronidase, encoded by 868193.3.2359_56.peg.
- O2 [periplasm] + R788 (Fostamatinib) [periplasm] → CO2 [periplasm] + H+ [cytosol] + phosphate [cytosol] + R406 [periplasm]. Glycerone Phosphate Phosphohydrolase (Fostamatinib), periplasmatic, no gene assigned.
- 4-Hydroxyalprazolam Glucuronide + H2O → 4-Hydroxyalprazolam + D-glucuronate in the cytosol. 4-Hydroxyalprazolam Glucuronide beta-glucuronidase, encoded by 868193.3.2359_56.peg.
- Alpha-Hydroxyalprazolam Glucuronide + H2O → Alpha-Hydroxyalprazolam + D-glucuronate in the cytosol. Alpha-Hydroxyalprazolam Glucuronide beta-glucuronidase, encoded by 868193.3.2359_56.peg.
- Desmethylalfentanil Glucuronide (AM14 Glucuronide) + H2O → Desmethylalfentanil (AM14) + D-glucuronate + H+ in the cytosol. Desmethylalfentanil Glucuronide (AM14 Glucuronide) beta-glucuronidase, encoded by 868193.3.2359_56.peg.
- AM1c-glucuronide (cyclosporine) + H2O → AM1c (cyclosporine) + D-glucuronate in the cytosol. AM1c-glucuronide (cyclosporine) beta-glucuronidase, encoded by 868193.3.2359_56.peg.
- N-(4-Hydroxyphenyl)Propanamide Glucuronide (AM5 Glucuronide) + H2O → N-(4-Hydroxyphenyl)Propanamide (AM5) + D-glucuronate + H+ in the cytosol. N-(4-Hydroxyphenyl)Propanamide Glucuronide (AM5 Glucuronide) beta-glucuronidase, encoded by 868193.3.2359_56.peg.
- Desmethylnoralfentanil Glucuronide (AM6 Glucuronide) + H2O → Desmethylnoralfentanil (AM6) + D-glucuronate + H+ in the cytosol. Desmethylnoralfentanil Glucuronide (AM6 Glucuronide) beta-glucuronidase, encoded by 868193.3.2359_56.peg.
- Carboxylamiodarone Glucuronide (M19) + H2O → Carboxylamiodarone (M12) + D-glucuronate + H+ in the cytosol. Carboxylamiodarone Glucuronide (M19) beta-glucuronidase, encoded by 868193.3.2359_56.peg.
- Amiodarone Glucuronide (M16) + H2O → Amiodarone + D-glucuronate + H+ in the cytosol. Amiodarone Glucuronide (M16) beta-glucuronidase, encoded by 868193.3.2359_56.peg.
- Amantadine M6 Glucuronide + H2O → Oxidation Product Of M3 M6 + D-glucuronate in the cytosol. Amantadine M6 Glucuronide beta-glucuronidase, encoded by 868193.3.2359_56.peg.
- 4-Aminobenzoylglycine Glucuronide + H2O → 4-Aminobenzoylglycine + D-glucuronate in the cytosol. 4-Aminobenzoylglycine Glucuronide beta-glucuronidase, encoded by 868193.3.2359_56.peg.
- atorvastatin-acyl-glucuronide / G2 → atorvastatin-lactone + D-glucuronate in the cytosol. atorvastatin-acyl-glucuronide / G2 beta-glucuronidase, encoded by 868193.3.2359_56.peg.
- atorvastatin-ether-glucuronide -G1 + 2 H2O → atorvastatin-acid + 2 D-glucuronate in the cytosol. atorvastatin-ether-glucuronide -G1 beta-glucuronidase, encoded by 868193.3.2359_56.peg.
- atorvastatin-lactone-ether-glucuronide / G3 + H2O → atorvastatin-lactone + D-glucuronate in the cytosol. atorvastatin-lactone-ether-glucuronide / G3 beta-glucuronidase, encoded by 868193.3.2359_56.peg.
- Bis-(P-Hydroxy-Phenyl)-Pyridyl-2-Methane Glucuronide + H2O → (Bis-(P-Hydroxyphenyl)-Pyridyl-2-Methane + D-glucuronate + H+ in the cytosol. Bis-(P-Hydroxy-Phenyl)-Pyridyl-2-Methane Glucuronide beta-glucuronidase, encoded by 868193.3.2359_56.peg.
- BILR M10 + H2O → BILR 355 + D-glucuronate + H+ in the cytosol. BILR M10 beta-glucuronidase, encoded by 868193.3.2359_56.peg.
- BILR M12 + H2O → BILR M7 + D-glucuronate + H+ in the cytosol. BILR M12 beta-glucuronidase, encoded by 868193.3.2359_56.peg.
- BILR M15 + H2O → BILR M14 + D-glucuronate + H+ in the cytosol. BILR M15 beta-glucuronidase, encoded by 868193.3.2359_56.peg.
- BILR M16 + H2O → BILR 355 + D-glucuronate + H+ in the cytosol. BILR M16 beta-glucuronidase, encoded by 868193.3.2359_56.peg.
- Bosentan Glucuronide + H2O → Bosentan + D-glucuronate + H+ in the cytosol. Bosentan Glucuronide beta-glucuronidase, encoded by 868193.3.2359_56.peg.
- Benzoic Acid Glucuronide + H2O → benzoate + D-glucuronate + H+ in the cytosol. Benzoic Acid Glucuronide beta-glucuronidase, encoded by 868193.3.2359_56.peg.
- Chloramphenicol [periplasm] + H+ [cytosol] + NADPH [cytosol] ⇌ H2O [cytosol] + NADP+ [cytosol] + Nitrosochloramphenicol [periplasm]. Chloramphenicol Microbiota nitroreduction, periplasmatic, no gene assigned.
- S-carboxy ibuprofen glucuronide + H2O → S-carboxy ibuprofen + D-glucuronate + H+ in the cytosol. S-carboxy ibuprofen beta-glucuronidase, encoded by 868193.3.2359_56.peg.
- Carbamazepine Glucuronide + H2O → Carbamazepine + D-glucuronate in the cytosol. Carbamazepine Glucuronide beta-glucuronidase, encoded by 868193.3.2359_56.peg.
- 4 H+ [cytosol] + 0.5 O2 [cytosol] + Ubiquinol-8 [cytosol] → H2O [cytosol] + 4 H+ [periplasm] + Ubiquinone-8 [cytosol]. Cytochrome Cbb3 oxidase (Ubiquinol), periplasmatic, no gene assigned.
- CD6168 Glucuronide + H2O → CD6168 + D-glucuronate + 2 H+ in the cytosol. CD6168 Glucuronide beta-glucuronidase, encoded by 868193.3.2359_56.peg.
- Chloramphenicol 3-Glucuronide + H2O → Chloramphenicol + D-glucuronate in the cytosol. Chloramphenicol 3-Glucuronide beta-glucuronidase, encoded by 868193.3.2359_56.peg.
- Carboxycelecoxib Glucuronide + H2O → Carboxycelecoxib + D-glucuronate + H+ in the cytosol. Carboxycelecoxib Glucuronide beta-glucuronidase, encoded by 868193.3.2359_56.peg.
- Celecoxib Glucuronide + H2O → Celecoxib + D-glucuronate in the cytosol. Celecoxib Glucuronide beta-glucuronidase, encoded by 868193.3.2359_56.peg.
- Clopidogrel Acyl-Beta-D-Glucuronide + H2O → Clopidogrel Carboxylic Acid + D-glucuronate in the cytosol. Clopidogrel Acyl-Beta-D-Glucuronide beta-glucuronidase, encoded by 868193.3.2359_56.peg.
- cerivastatin-M1-glucuronide + H2O → cerivastatin-M1 + D-glucuronate in the cytosol. cerivastatin-M1-glucuronide beta-glucuronidase, encoded by 868193.3.2359_56.peg.
- cerivastatin-M23-glucuronide + H2O → cerivastatin-M23 + D-glucuronate in the cytosol. cerivastatin-M23-glucuronide beta-glucuronidase, encoded by 868193.3.2359_56.peg.
- Clonazepam [periplasm] + 3 H+ [cytosol] + 3 NADPH [cytosol] ⇌ 7-Aminoclonazepam [periplasm] + 2 H2O [cytosol] + 3 NADP+ [cytosol]. Clonazepam Microbiota nitroreduction, periplasmatic, no gene assigned.
- Deaminated Amiodarone Glucuronide (M14) + H2O → Deaminated Amiodarone (M5) + D-glucuronate in the cytosol. Deaminated Amiodarone Glucuronide (M14) beta-glucuronidase, encoded by 868193.3.2359_56.peg.
- Diclofenac Acyl Glucuronide + H2O → Diclofenac + D-glucuronate + H+ in the cytosol. Diclofenac Acyl Glucuronide beta-glucuronidase, encoded by 868193.3.2359_56.peg.
- Di-N-Desethylamiodarone Glucuronide Conjugate (DDEA_Glc) + H2O → Di-N-Desethylamiodarone (DDEA) + D-glucuronate in the cytosol. Di-N-Desethylamiodarone Glucuronide Conjugate (DDEA_Glc) beta-glucuronidase, encoded by 868193.3.2359_56.peg.
- Desmethylastemozole Glucuronide + H2O → Desmethylastemizole + D-glucuronate in the cytosol. Desmethylastemozole Glucuronide beta-glucuronidase, encoded by 868193.3.2359_56.peg.
- Digoxin 16-Glucuronide + H2O → Digoxin + D-glucuronate + H+ in the cytosol. Digoxin 16-Glucuronide beta-glucuronidase, encoded by 868193.3.2359_56.peg.
- Deleobuvir Glucuronide + H2O → Deleobuvir + D-glucuronate + 2 H+ in the cytosol. Deleobuvir Glucuronide beta-glucuronidase, encoded by 868193.3.2359_56.peg.
- Donepezil Metabolite M11 + H2O → 6-O-Desmethyldonepezil + D-glucuronate in the cytosol. Donepezil Metabolite M11 beta-glucuronidase, encoded by 868193.3.2359_56.peg.
- Donepezil Metabolite M12 + H2O → 5-O-Desmethyl Donepezil + D-glucuronate in the cytosol. Donepezil Metabolite M12 beta-glucuronidase, encoded by 868193.3.2359_56.peg.
- Donepezil Metabolite M13 + H2O → Donepezil Metabolite M9 + D-glucuronate in the cytosol. Donepezil Metabolite M13 beta-glucuronidase, encoded by 868193.3.2359_56.peg.
- Donepezil Metabolite M14 + H2O → Donepezil Metabolite M9 + D-glucuronate in the cytosol. Donepezil Metabolite M14 beta-glucuronidase, encoded by 868193.3.2359_56.peg.
- Etravarine Dihydroxylated Glucuronide + H2O → Etravarine Dihydroxylated (M4, M5, M6) + D-glucuronate + H+ in the cytosol. Etravarine Dihydroxylated Glucuronide beta-glucuronidase, encoded by 868193.3.2359_56.peg.
- Dihydroxyvoriconazole Glucuronide + H2O → Dihydroxyvoriconazole + D-glucuronate + H+ in the cytosol. Dihydroxyvoriconazole Glucuronide beta-glucuronidase, encoded by 868193.3.2359_56.peg.
- Dextrorphan O-Glucuronide + H2O → Dextrorphan + D-glucuronate + H+ in the cytosol. Dextrorphan O-Glucuronide beta-glucuronidase, encoded by 868193.3.2359_56.peg.
- Efavirenz Glucuronide + H2O → Efavirenz + D-glucuronate + H+ in the cytosol. Efavirenz Glucuronide beta-glucuronidase, encoded by 868193.3.2359_56.peg.
- Eltrombopag Glucuronide (M2) + H2O → Eltrombopag + D-glucuronate + H+ in the cytosol. Eltrombopag Glucuronide (M2) beta-glucuronidase, encoded by 868193.3.2359_56.peg.
- Eltrombopag M4 (Glucuronide Conjugate) + H2O → D-glucuronate + H+ + Sb_Y (Intermediate Of M4) in the cytosol. Eltrombopag M4 (Glucuronide Conjugate) beta-glucuronidase, encoded by 868193.3.2359_56.peg.
- 17beta-estradiol 3-glucosiduronic acid + H2O → Estradiol c + D-glucuronate + H+ in the cytosol. Estradiol-17-glucuronide beta-glucuronidase, encoded by 868193.3.2359_56.peg.
- 16-Glucuronide-estriol + H2O → Estriol c + D-glucuronate + H+ in the cytosol. Estriol-16-glucuronide beta-glucuronidase, encoded by 868193.3.2359_56.peg.
- estrone 3-glucosiduronic acid + H2O → Estrone cytosol + D-glucuronate + H+ in the cytosol. Estrone-3-glucuronide beta-glucuronidase, encoded by 868193.3.2359_56.peg.
- Ezetimibe Glucuronide + H2O → Ezetimibe + D-glucuronate in the cytosol. Ezetimibe Glucuronide beta-glucuronidase, encoded by 868193.3.2359_56.peg.
- 5-Fluorocytosine + H2O + H+ → 5-Fluorouracil + Ammonium in the cytosol. Cytosine Deaminase (5-Fluorocytosine), encoded by 868193.3.878.peg.
- 5-Fluorocytosine + H2O + H+ → 5-Fluorouracil + Ammonium in the periplasm. Cytosine Deaminase (5-Fluorocytosine), periplasmatic, no gene assigned.
- fluvstatin-glucuronide + H2O → fluvastatin + D-glucuronate in the cytosol. fluvstatin-glucuronide beta-glucuronidase, encoded by 868193.3.2359_56.peg.
- des-isopropyl-dihydro-fluvastatin-tetranor-glucuronide + H2O → des-isopropyl-dihydro-fluvastatin-tetranor + D-glucuronate in the cytosol. des-isopropyl-dihydro-fluvastatin-tetranor-glucuronide beta-glucuronidase, encoded by 868193.3.2359_56.peg.
- Galantamine Glucuronide + H2O → D-glucuronate + Galantamine in the cytosol. Galantamine Glucuronide beta-glucuronidase, encoded by 868193.3.2359_56.peg.
- Gemfibrozil 1-O-Beta-Glucuronide + H2O → D-glucuronate + Gemfibrozil + H+ in the cytosol. Gemfibrozil 1-O-Beta-Glucuronide beta-glucuronidase, encoded by 868193.3.2359_56.peg.
- M3 Glucuronide + H2O → D-glucuronate + Gemfibrozil M3 (Benzoic Acid Metabolite) + H+ in the cytosol. M3 Glucuronide beta-glucuronidase, encoded by 868193.3.2359_56.peg.
- M2 Glucuronide + H2O → D-glucuronate + Gemfibrozil M2 (Benzyl Alcohol Metabolite) + H+ in the cytosol. M2 Glucuronide beta-glucuronidase, encoded by 868193.3.2359_56.peg.
- M1 Glucuronide + H2O → D-glucuronate + Gemfibrozil M1 (4-Ring Hydroxylated Metabolite) + H+ in the cytosol. M1 Glucuronide beta-glucuronidase, encoded by 868193.3.2359_56.peg.
- glucuronide-thiomethyl-acetaminophen conjugate + H2O → D-glucuronate + thiomethyl-conjugate-acetaminophen in the cytosol. glucuronide-thiomethyl-acetaminophen conjugate beta-glucuronidase, encoded by 868193.3.2359_56.peg.
- ATP [cytosol] + H2O [cytosol] + potassium [periplasm] → ADP [cytosol] + H+ [periplasm] + potassium [cytosol] + phosphate [cytosol]. H+/K+ Gastric/Non-Gastric P-ATPase And ABC ATPase, periplasmatic (EC 3.6.3.10, 3.6.3.12), no gene assigned.
- H2O + Hesperetin 3,7-Diglucuronide → D-glucuronate + Hesperetin 7-O-Glucuronide (Aglycone Of Hesperidin) in the cytosol. Hesperetin 3 7-Diglucuronide beta-glucuronidase, encoded by 868193.3.2359_56.peg.
- H2O + Hesperetin 7-O-Glucuronide (Aglycone Of Hesperidin) → D-glucuronate + Hesperetin in the cytosol. Hesperetin 7-O-Glucuronide (Aglycone Of Hesperidin) beta-glucuronidase, encoded by 868193.3.2359_56.peg.
- H2O + Hesperetin 3,7-Diglucuronide → D-glucuronate + Hesperetin 3-O-Glucuronide (Aglycone Of Hesperidin) in the cytosol. Hesperetin 3 7-Diglucuronide beta-glucuronidase, encoded by 868193.3.2359_56.peg.
- H2O + Hesperetin 3-O-Glucuronide (Aglycone Of Hesperidin) → D-glucuronate + Hesperetin in the cytosol. Hesperetin 3-O-Glucuronide (Aglycone Of Hesperidin) beta-glucuronidase, encoded by 868193.3.2359_56.peg.
- H2O + Hesperetin 3-O-Glucuronide 7-Sulfate → D-glucuronate + H+ + Hesperetin 7-O-Sulfate in the cytosol. Hesperetin 3-O-Glucuronide 7-Sulfate beta-glucuronidase, encoded by 868193.3.2359_56.peg.
- H2O + Hesperetin 7-O-Glucuronide 3-Sulfate → D-glucuronate + H+ + Hesperetin 3-O-Sulfate in the cytosol. Hesperetin 7-O-Glucuronide 3-Sulfate beta-glucuronidase, encoded by 868193.3.2359_56.peg.
- H2O + ibuprofen acyl glucuronide → D-glucuronate + H+ + ibuprofen-S in the cytosol. ibuprofen acyl glucuronide beta-glucuronidase, encoded by 868193.3.2359_56.peg.
- H2O + Indomethacin Glucuronide → D-glucuronate + H+ + Indomethacin in the cytosol. Indomethacin Glucuronide beta-glucuronidase, encoded by 868193.3.2359_56.peg.
- H2O + Indanyl Glucuronide M1 → D-glucuronate + H+ + Indinavir in the cytosol. Indanyl Glucuronide M1 beta-glucuronidase, encoded by 868193.3.2359_56.peg.
- Acetyl-CoA + Isoniazid ⇌ N-Acetylisoniazid + CoA in the cytosol. 5-aminosalicylic acid acetylation, encoded by 868193.3.2176_48.peg or 868193.3.2177_48.peg.
- H2O + Isosorbide 5-Mononitrate 2-Beta-D-Glucuronide → D-glucuronate + Isosorbide 5-Mononitrate in the cytosol. Isosorbide 5-Mononitrate 2-Beta-D-Glucuronide beta-glucuronidase, encoded by 868193.3.2359_56.peg.
- H2O + Ketoprofen Glucuronide → D-glucuronate + H+ + Ketoprofen (2-(3-Benzoylphenyl)Propionic Acid) in the cytosol. Ketoprofen Glucuronide beta-glucuronidase, encoded by 868193.3.2359_56.peg.
- H2O + Losartan-N1-glucuronide → D-glucuronate + H+ + Losartan in the cytosol. Losartan-N1-glucuronide beta-glucuronidase, encoded by 868193.3.2359_56.peg.
- H2O + Losartan-M4 (glucuronide derivative) → D-glucuronate + H+ + Losartan-E3174/ losartan-M6 in the cytosol. Losartan-M4 (glucuronide derivative) beta-glucuronidase, encoded by 868193.3.2359_56.peg.
- H2O + Losartan-N2-glucuronide / Losartan-M7 → D-glucuronate + H+ + Losartan in the cytosol. Losartan-N2-glucuronide / Losartan-M7 beta-glucuronidase, encoded by 868193.3.2359_56.peg.
- H2O + Midazolam-Glucuronide → D-glucuronate + H+ + Midazolam in the cytosol. Midazolam-glucuronide beta-glucuronidase, encoded by 868193.3.2359_56.peg.
- H2O + Midazolam Glucuronide → D-glucuronate + Midazolam in the cytosol. Midazolam Glucuronide beta-glucuronidase, encoded by 868193.3.2359_56.peg.
- H2O + Misonidazole Glucuronide → D-glucuronate + Misonidazole in the cytosol. Misonidazole Glucuronide beta-glucuronidase, encoded by 868193.3.2359_56.peg.
- H2O + Morphine 3-Glucuronide → D-glucuronate + H+ + Morphine in the cytosol. Morphine 3-Glucuronide beta-glucuronidase, encoded by 868193.3.2359_56.peg.
- H2O + Morphine 6-Glucuronide → D-glucuronate + H+ + Morphine in the cytosol. Morphine 6-Glucuronide beta-glucuronidase, encoded by 868193.3.2359_56.peg.
- H2O + Metronidazole Beta-D-Glucuronide → D-glucuronate + Metronidazole in the cytosol. Metronidazole Beta-D-Glucuronide beta-glucuronidase, encoded by 868193.3.2359_56.peg.
- H2O + Nisoldipine (M5) Glucuronide → D-glucuronate + H+ + Nisoldipine (M5) in the cytosol. Nisoldipine (M5) Glucuronide beta-glucuronidase, encoded by 868193.3.2359_56.peg.
- H2O + H+ + Norverapamil Glucuronide → D-glucuronate + Norverapamil in the cytosol. Norverapamil Glucuronide beta-glucuronidase, encoded by 868193.3.2359_56.peg.
- Norverapamil [cytosol] → Norverapamil [periplasm]. beta-glucuronidase reaction product export Norverapamil, periplasmatic, no gene assigned.
- 3 H+ [periplasm] + 3 NADPH [cytosol] + Nitrazepam, Benzalin, Neozepam [periplasm] ⇌ 7-Amino Nitrozepam [periplasm] + 2 H2O [periplasm] + 3 NADP+ [cytosol]. Nitrazepam Microbiota nitroreduction, periplasmatic, no gene assigned.
- N-Hydroxylated Phenacetin Glucuronide + H2O → N-Hydroxylated Phenacetin + D-glucuronate in the cytosol. N-Hydroxylated Phenacetin Glucuronide beta-glucuronidase, encoded by 868193.3.2359_56.peg.
- H2O + O-Desmethylepigalantamine Glucuronide → D-glucuronate + O-Desmethylepigalantamine in the cytosol. O-Desmethylepigalantamine Glucuronide beta-glucuronidase, encoded by 868193.3.2359_56.peg.
- H2O + O-Desmethylgalantamine Glucuronide → D-glucuronate + O-Desmethylgalantamine in the cytosol. O-Desmethylgalantamine Glucuronide beta-glucuronidase, encoded by 868193.3.2359_56.peg.
- H2O + Etravarine Monohydroxylated Glucuronide (M7) → D-glucuronate + H+ + Etravarine Monohydroxylated (M1, M2, M3) in the cytosol. Etravarine Monohydroxylated Glucuronide (M7) beta-glucuronidase, encoded by 868193.3.2359_56.peg.
- H2O + Phenobarbital O-Glucuronide → D-glucuronate + P-Hydroxyphenobarbital in the cytosol. Phenobarbital O-Glucuronide beta-glucuronidase, encoded by 868193.3.2359_56.peg.
- H2O + 3-(3-Hydroxyphenyl)Propionate Glucuronide → D-glucuronate + p-hydroxyphenylpropionic acid in the cytosol. 3-(3-Hydroxyphenyl)Propionate Glucuronide beta-glucuronidase, encoded by 868193.3.2359_56.peg.
- H2O + Phenacetin Glucuronide → N-Hydroxylated Phenacetin + D-glucuronate in the cytosol. Phenacetin Glucuronide beta-glucuronidase, encoded by 868193.3.2359_56.peg.
- H2O + Probenecid Acyl Beta-D-Glucuronide → D-glucuronate + H+ + Probenecid in the cytosol. Probenecid Acyl Beta-D-Glucuronide beta-glucuronidase, encoded by 868193.3.2359_56.peg.
- H2O + Prontosil Glucuronide → D-glucuronate + Prontosil in the cytosol. Prontosil Glucuronide beta-glucuronidase, encoded by 868193.3.2359_56.peg.
- H2O + Propranolol Glucuronide → D-glucuronate + Propranolol in the cytosol. Propranolol Glucuronide beta-glucuronidase, encoded by 868193.3.2359_56.peg.
- H2O + Paroxetine Mii Glucuronide → D-glucuronate + H+ + Paroxetine Mii in the cytosol. Paroxetine Mii Glucuronide beta-glucuronidase, encoded by 868193.3.2359_56.peg.
- H2O + Paroxetine Mi Glucuronide → D-glucuronate + H+ + Paroxetine Mi in the cytosol. Paroxetine Mi Glucuronide beta-glucuronidase, encoded by 868193.3.2359_56.peg.
- 2 H2O + pitavastatin-glucuronide → 2 D-glucuronate + 2 H+ + pitavastatin in the cytosol. pitavastatin-glucuronide beta-glucuronidase, encoded by 868193.3.2359_56.peg.
- H2O + pravastatin glucuronide → D-glucuronate + pravastatin in the cytosol. pravastatin glucuronide beta-glucuronidase, encoded by 868193.3.2359_56.peg.
- H2O + Lactam N-Glucuronide Of R406 → D-glucuronate + H+ + R406 in the cytosol. Lactam N-Glucuronide Of R406 beta-glucuronidase, encoded by 868193.3.2359_56.peg.
- H2O + Glucuronide R529 → D-glucuronate + H+ + R529 in the cytosol. Glucuronide R529 beta-glucuronidase, encoded by 868193.3.2359_56.peg.
- H2O + regorafenib-N-ß-glucuronide → D-glucuronate + H+ + Regorafenib in the cytosol. Regorafenib-glucuronide beta-glucuronidase, encoded by 868193.3.2359_56.peg.
- H2O + Repaglinide Acyl-Beta-D-Glucuronide → D-glucuronate + H+ + Repaglinide in the cytosol. Repaglinide Acyl-Beta-D-Glucuronide beta-glucuronidase, encoded by 868193.3.2359_56.peg.
- H2O + SKF 104557 Carbamyl Glucuronide → CO2 + D-glucuronate + H+ + SKF 104557 (N-Despropyl Ropinirole) in the cytosol. SKF 104557 Carbamyl Glucuronide beta-glucuronidase, encoded by 868193.3.2359_56.peg.
- H2O + SKF 96990 Glucuronide → D-glucuronate + SKF 96990 in the cytosol. SKF 96990 Glucuronide beta-glucuronidase, encoded by 868193.3.2359_56.peg.
- H2O + SKF 89124 Glucuronide → D-glucuronate + Hydroxy Ropinirole in the cytosol. SKF 89124 Glucuronide beta-glucuronidase, encoded by 868193.3.2359_56.peg.
- 2 H2O + rosuvastatin-glucuronide → 2 D-glucuronate + 2 H+ + rosuvastatin in the cytosol. rosuvastatin-glucuronide beta-glucuronidase, encoded by 868193.3.2359_56.peg.
- R-6-Hydroxywarfarin Glucuronate + H2O → R-6-Hydroxywarfarin + D-glucuronate + 2 H+ in the cytosol. R-6-Hydroxywarfarin Glucuronate beta-glucuronidase, encoded by 868193.3.2359_56.peg.
- R-7-Hydroxy Warfarin Glucuronate + H2O → R-7-Hydroxywarfarin + D-glucuronate + 2 H+ in the cytosol. R-7-Hydroxy Warfarin Glucuronate beta-glucuronidase, encoded by 868193.3.2359_56.peg.
- R-8-Hydroxywarfarin Glucuronate + H2O → R-8-Hydroxywarfarin + D-glucuronate + 2 H+ in the cytosol. R-8-Hydroxywarfarin Glucuronate beta-glucuronidase, encoded by 868193.3.2359_56.peg.
- H2O + SCH 488128 → Ezetimibe + D-glucuronate in the cytosol. SCH 488128 beta-glucuronidase, encoded by 868193.3.2359_56.peg.
- H2O + SCH 57871 Glucuronide → D-glucuronate + SCH 57871 in the cytosol. SCH 57871 Glucuronide beta-glucuronidase, encoded by 868193.3.2359_56.peg.
- 2-Demethylmenaquinol 8 [cytosol] + selenate [periplasm] → 2-Demethylmenaquinone 8 [cytosol] + H2O [periplasm] + selenite [periplasm]. Selenate reductase (2-demethylmenaquinone), periplasmatic, no gene assigned.
- Menaquinol 8 [cytosol] + selenate [periplasm] → H2O [periplasm] + Menaquinone 8 [cytosol] + selenite [periplasm]. Selenate reductase (Menaquinol), periplasmatic, no gene assigned.
- H2O + Nw 1689 Acyl Glucuronide → D-glucuronate + H+ + Nw 1689 (N-Dealkylated Safinamide) in the cytosol. Nw 1689 Acyl Glucuronide beta-glucuronidase, encoded by 868193.3.2359_56.peg.
- H2O + Sulfathiazole Glucuronide → D-glucuronate + Sulfathiazole in the cytosol. Sulfathiazole Glucuronide beta-glucuronidase, encoded by 868193.3.2359_56.peg.
- H2O + simvastatin-acyl-glucuronide → D-glucuronate + H+ + simvastatin dihydroxy acid form in the cytosol. simvastatin-acyl-glucuronide beta-glucuronidase, encoded by 868193.3.2359_56.peg.
- H2O + 2-Sulfamoylacetylphenol Glucuronide → D-glucuronate + H+ + 2-Sulfamoylacetylphenol in the cytosol. 2-Sulfamoylacetylphenol Glucuronide beta-glucuronidase, encoded by 868193.3.2359_56.peg.
- H2O + SN38 glucuronide → D-glucuronate + H+ + SN-38 in the cytosol. SN38 glucuronide beta-glucuronidase, encoded by 868193.3.2359_56.peg.
- H2O + Sulfinpyrazone Glucuronide → D-glucuronate + Sulfinpyrazone in the cytosol. Sulfinpyrazone Glucuronide beta-glucuronidase, encoded by 868193.3.2359_56.peg.
- H2O + Sulfinpyrazone Sulfone Glucuronide → D-glucuronate + Sulfinpyrazone Sulfone in the cytosol. Sulfinpyrazone Sulfone Glucuronide beta-glucuronidase, encoded by 868193.3.2359_56.peg.
- H2O + Sitagliptin M3 (Ether Glucuronide Conjugate Of A Hydroxylated Derivative) → D-glucuronate + Sitagliptin in the cytosol. Sitagliptin M3 (Ether Glucuronide Conjugate Of A Hydroxylated Derivative) beta-glucuronidase, encoded by 868193.3.2359_56.peg.
- H2O + H+ + Sitagliptin M4 (N-Carbomyl Glucuronide Conjugate) → CO2 + D-glucuronate + Sitagliptin in the cytosol. Sitagliptin M4 (N-Carbomyl Glucuronide Conjugate) beta-glucuronidase, encoded by 868193.3.2359_56.peg.
- S-4-Hydroxywarfarin Glucuronate + H2O → S-4-Hydroxywarfarin + D-glucuronate + 2 H+ in the cytosol. S-4-Hydroxywarfarin Glucuronate beta-glucuronidase, encoded by 868193.3.2359_56.peg.
- S-6-Hydroxywarfarin Glucuronate + H2O → S-6-Hydroxywarfarin + D-glucuronate + 2 H+ in the cytosol. S-6-Hydroxywarfarin Glucuronate beta-glucuronidase, encoded by 868193.3.2359_56.peg.
- H2O + N-(2-Methyl-3-Chlorophenyl)-Anthranilic Acid → D-glucuronate + H+ + Tolfenamic Acid in the cytosol. N-(2-Methyl-3-Chlorophenyl)-Anthranilic Acid beta-glucuronidase, encoded by 868193.3.2359_56.peg.
- H2O + Troglitazone Glucuronide → D-glucuronate + Troglitazone in the cytosol. Troglitazone Glucuronide beta-glucuronidase, encoded by 868193.3.2359_56.peg.
- 2 H+ [periplasm] + NADH [cytosol] + NADP+ [cytosol] → 2 H+ [cytosol] + NAD+ [cytosol] + NADPH [cytosol]. NAD(P) transhydrogenase, periplasmatic (EC 1.6.1.1), no gene assigned.
- H2O + N-(2-Hydroxymethyl-3-Chlorophenyl)-Anthranilic Acid → D-glucuronate + H+ + Tolfenamic Acid 2 in the cytosol. N-(2-Hydroxymethyl-3-Chlorophenyl)-Anthranilic Acid beta-glucuronidase, encoded by 868193.3.2359_56.peg.
- H2O + N-(2-Hydroxymethyl-3-Chloro-4-Hydroxyphenyl)-Anthranilic Acid → D-glucuronate + H+ + Tolfenamic Acid 2A in the cytosol. N-(2-Hydroxymethyl-3-Chloro-4-Hydroxyphenyl)-Anthranilic Acid beta-glucuronidase, encoded by 868193.3.2359_56.peg.
- H2O + N-(2-Formyl-3-Chlorophenyl) Anthranilic Acid → D-glucuronate + H+ + Tolfenamic Acid 3 in the cytosol. N-(2-Formyl-3-Chlorophenyl) Anthranilic Acid beta-glucuronidase, encoded by 868193.3.2359_56.peg.
- H2O + Tolfenamic Acid M4A → D-glucuronate + H+ + Tolfenamic Acid 1A in the cytosol. Tolfenamic Acid M4A beta-glucuronidase, encoded by 868193.3.2359_56.peg.
- H2O + N-(2-Methyl-3- Chloro-4-Hydroxyphenyl)-Anthranilic Acid → D-glucuronate + H+ + Tolfenamic Acid 1A in the cytosol. N-(2-Methyl-3- Chloro-4-Hydroxyphenyl)-Anthranilic Acid beta-glucuronidase, encoded by 868193.3.2359_56.peg.
- H2O + Tolfenamic Acid M5A → D-glucuronate + Tolfenamic Acid 1B in the cytosol. Tolfenamic Acid M5A beta-glucuronidase, encoded by 868193.3.2359_56.peg.
- H2O + Tolfenamic Acid M5B → D-glucuronate + N-(2-Methyl-3-Chloro-5-Hydroxyphenyl)-Anthranilic Acid in the cytosol. Tolfenamic Acid M5B beta-glucuronidase, encoded by 868193.3.2359_56.peg.
- H2O + N-(2-Methyl-3-Chloro-5-Hydroxyphenyl)-Anthranilic Acid → D-glucuronate + H+ + Tolfenamic Acid 1B in the cytosol. N-(2-Methyl-3-Chloro-5-Hydroxyphenyl)-Anthranilic Acid beta-glucuronidase, encoded by 868193.3.2359_56.peg.
- H2O + N-(2-Carboxy-3-Chlorophenyl)-Anthranilic Acid → D-glucuronate + H+ + Tolfenamic Acid 4 in the cytosol. N-(2-Carboxy-3-Chlorophenyl)-Anthranilic Acid beta-glucuronidase, encoded by 868193.3.2359_56.peg.
- H2O + N-(2-Methyl-3-Chloro-4-Metoxyphenyl)-Anthranilic Acid → D-glucuronate + H+ + Tolfenamic Acid 1X in the cytosol. N-(2-Methyl-3-Chloro-4-Metoxyphenyl)-Anthranilic Acid beta-glucuronidase, encoded by 868193.3.2359_56.peg.
- H2O + Telmisartan Glucuronide → D-glucuronate + H+ + Telmisartan in the cytosol. Telmisartan Glucuronide beta-glucuronidase, encoded by 868193.3.2359_56.peg.
- H2O + Tolcapone N-Acetyl Amino Glucuronide → D-glucuronate + Tolcapone N-Acetyl Amino Metabolite in the cytosol. Tolcapone N-Acetyl Amino Glucuronide beta-glucuronidase, encoded by 868193.3.2359_56.peg.
- H2O + Tolcapone Amine Glucuronide → D-glucuronate + Tolcapone Amine Derivative in the cytosol. Tolcapone Amine Glucuronide beta-glucuronidase, encoded by 868193.3.2359_56.peg.
- H2O + Tolcapone 3-Beta-D-Glucuronide → D-glucuronate + Tolcapone in the cytosol. Tolcapone 3-Beta-D-Glucuronide beta-glucuronidase, encoded by 868193.3.2359_56.peg.
- H2O + Tempol 1-O-Glucuronide And 4-O-Glucoside → D-glucuronate + H+ + Tempol 4-O-Glucoside in the cytosol. Tempol 1-O-Glucuronide And 4-O-Glucoside beta-glucuronidase, encoded by 868193.3.2359_56.peg.
- H2O + Tempol 4-O-Glucuronide → D-glucuronate + H+ + Tempol Hydroxylamine in the cytosol. Tempol 4-O-Glucuronide beta-glucuronidase, encoded by 868193.3.2359_56.peg.
- H2O + thiomethyl-sulphoxide-acetaminophen-glucuronide → D-glucuronate + thiomethyl-sulphoxide-conjugate-acetaminophen in the cytosol. thiomethyl-sulphoxide-acetaminophen-glucuronide beta-glucuronidase, encoded by 868193.3.2359_56.peg.
- 2 S-Adenosyl-L-homocysteine + Eltrombopag M3 (Glucuronide Conjugate) + 4 H+ + 2 NADH → 2 S-Adenosyl-L-methionine + D-glucuronate + 2 NAD+ + Sb-611855 (Intermediate Of M3) in the cytosol. Eltrombopag M3 (Glucuronide Conjugate) beta-glucuronidase, encoded by 868193.3.2359_56.peg.
- S-Adenosyl-L-methionine + glucuronide-conjugate of 3-methoxy-acetaminophen + H2O → 3-methoxy-acetaminophen + S-Adenosyl-L-homocysteine + D-glucuronate + H+ in the cytosol. glucuronide-conjugate of 3-methoxy-acetaminophen beta-glucuronidase, encoded by 868193.3.2359_56.peg.

Genes: 868193.3.2359_56.peg, 868193.3.2176_48.peg, 868193.3.2177_48.peg, 868193.3.878.peg

Subsystem: Drug metabolism